One subsystem of new_model_v2 (LewisLabUCSD/celegans_reconciliation), a genome-scale metabolic model of an organism or community that the file does not name: 3 reactions and 5 genes.

1. ATP:sedoheptulose 7-phosphate
   ATP + sedoheptulose <-> ADP + H+ + Sedoheptulose 7-phosphate  (cytosol)
   Genes: T25C8.1

2. ATP:Sedoheptulose 7-phosphate 1-phosphotransferase
   ATP + Sedoheptulose 7-phosphate -> ADP + H+ + Sedoheptulose 1,7-bisphosphate  (cytosol)
   Genes: C50F4.2 or Y71H10A.1

3. Sedoheptulose 1,7-bisphosphate D-glyceraldehyde-3-phosphate-lyase
   Sedoheptulose 1,7-bisphosphate <-> Dihydroxyacetone phosphate + D-Erythrose 4-phosphate  (cytosol)
   Genes: F01F1.12 or T05D4.1

Subsystem: Pentose phosphate pathway (indirect)